One subsystem of SRR9222208.asm1 (Gibbons-Lab/2021_microbiome_course_data), a genome-scale metabolic model of an organism or community that the file does not name: 3 reactions and 2 genes.
The model file names no subsystems; reactions are grouped by the subsystem or pathway that their identifiers have in BiGG, VMH, KEGG or MetaCyc, so a group may be only a fragment of its pathway.

1. Nicotinamide ribonucleotide phosphohydrolase, EC 3.1.3.-, 3.1.3.5
   H2O + NMN → Phosphate + N Ribosylnicotinamide  (cytosol)
   Genes: k141_1085_125

2. Purine nucleoside phosphorylase, EC 2.4.2.1
   Phosphate + N Ribosylnicotinamide ⇌ H+ + Nicotinamide + Alpha-D-Ribose 1-phosphate  (cytosol)
   Genes: k141_1258_66

3. 5'-nucleotidase, EC 3.1.3.-, 3.1.3.5
   H2O + Nicotinate D-ribonucleotide → Nicotinate D-ribonucleoside + Phosphate  (cytosol)
   Genes: k141_1085_125

Subsystem: NAD Metabolism